Metabolic pathways - Hydrogenophaga sp. SNF1 (part 1 of 8)
KEGG pathway hydr01100
Organism: Hydrogenophaga sp. SNF1 (Prokaryotes > Bacteria > Betaproteobacteria > Hydrogenophaga)
Genes are placed on KEGG's reference pathway by orthology. The organism may not use every step.
Class: Pathway map

Fatty acid biosynthesis, elongation (module M00083, complete in this genome)
1) Acetyl-[acyl-carrier protein] + Malonyl-[acyl-carrier protein] <=> Acetoacetyl-[acp]. Acetyl-[acyl-carrier protein] + Malonyl-[acyl-carrier protein] <=> Acetoacetyl-[acp] + CO2 + Acyl-carrier protein (R04355, EC 2.3.1.179, 2.3.1.41). Catalysed by 3-oxoacyl-[acyl-carrier-protein] synthase I: SOM08_10260; 3-oxoacyl-[acyl-carrier-protein] synthase II: SOM08_10205, fabF (SOM08_16180).
2) Acetoacetyl-[acp] <=> (3R)-3-Hydroxybutanoyl-[acyl-carrier protein]. (3R)-3-Hydroxybutanoyl-[acyl-carrier protein] + NADP+ <=> Acetoacetyl-[acp] + NADPH + H+ (R04533, EC 1.1.1.100). Catalysed by 3-oxoacyl-[acyl-carrier protein] reductase: SOM08_02875, SOM08_07365, SOM08_07680, SOM08_09955, fabG (SOM08_10275), fabG (SOM08_13555), fabG (SOM08_16190), SOM08_19935.
3) (3R)-3-Hydroxybutanoyl-[acyl-carrier protein] <=> But-2-enoyl-[acyl-carrier protein]. (3R)-3-Hydroxybutanoyl-[acyl-carrier protein] <=> But-2-enoyl-[acyl-carrier protein] + H2O (R04428, EC 4.2.1.59). Catalysed by 3-hydroxyacyl-[acyl-carrier-protein] dehydratase: fabZ (SOM08_13150).
4) But-2-enoyl-[acyl-carrier protein] <=> Butyryl-[acp]. Butyryl-[acp] + NAD+ <=> But-2-enoyl-[acyl-carrier protein] + NADH + H+ (R04429, EC 1.3.1.9). Catalysed by enoyl-[acyl-carrier protein] reductase I: fabI (SOM08_08550), fabI (SOM08_11290). Alternatively: Butyryl-[acp] + NADP+ <=> But-2-enoyl-[acyl-carrier protein] + NADPH + H+ (R04430, EC 1.3.1.10). Catalysed by enoyl-[acyl-carrier protein] reductase I: fabI.
5) Butyryl-[acp] + Malonyl-[acyl-carrier protein] <=> 3-Oxohexanoyl-[acp]. Butyryl-[acp] + Malonyl-[acyl-carrier protein] <=> 3-Oxohexanoyl-[acp] + CO2 + Acyl-carrier protein (R04952, EC 2.3.1.179, 2.3.1.41). Catalysed by 3-oxoacyl-[acyl-carrier-protein] synthase I: SOM08_10260; 3-oxoacyl-[acyl-carrier-protein] synthase II: SOM08_10205, fabF.
6) 3-Oxohexanoyl-[acp] <=> (3R)-3-Hydroxyhexanoyl-[acyl-carrier protein]. (3R)-3-Hydroxyhexanoyl-[acyl-carrier protein] + NADP+ <=> 3-Oxohexanoyl-[acp] + NADPH + H+ (R04953, EC 1.1.1.100). Catalysed by 3-oxoacyl-[acyl-carrier protein] reductase: SOM08_02875, SOM08_07365, SOM08_07680, SOM08_09955, fabG, SOM08_19935.
7) (3R)-3-Hydroxyhexanoyl-[acyl-carrier protein] <=> trans-Hex-2-enoyl-[acp]. (3R)-3-Hydroxyhexanoyl-[acyl-carrier protein] <=> trans-Hex-2-enoyl-[acp] + H2O (R04954, EC 4.2.1.59). Catalysed by 3-hydroxyacyl-[acyl-carrier-protein] dehydratase: fabZ.
8) trans-Hex-2-enoyl-[acp] <=> Hexanoyl-[acp]. Hexanoyl-[acp] + NAD+ <=> trans-Hex-2-enoyl-[acp] + NADH + H+ (R04955, EC 1.3.1.9). Catalysed by enoyl-[acyl-carrier protein] reductase I: fabI. Alternatively: Hexanoyl-[acp] + NADP+ <=> trans-Hex-2-enoyl-[acp] + NADPH + H+ (R04956, EC 1.3.1.10). Catalysed by enoyl-[acyl-carrier protein] reductase I: fabI.
9) Hexanoyl-[acp] + Malonyl-[acyl-carrier protein] <=> 3-Oxooctanoyl-[acp]. Hexanoyl-[acp] + Malonyl-[acyl-carrier protein] <=> 3-Oxooctanoyl-[acp] + CO2 + Acyl-carrier protein (R04957, EC 2.3.1.179, 2.3.1.41). Catalysed by 3-oxoacyl-[acyl-carrier-protein] synthase I: SOM08_10260; 3-oxoacyl-[acyl-carrier-protein] synthase II: SOM08_10205, fabF.
10) 3-Oxooctanoyl-[acp] <=> (3R)-3-Hydroxyoctanoyl-[acyl-carrier protein]. (3R)-3-Hydroxyoctanoyl-[acyl-carrier protein] + NADP+ <=> 3-Oxooctanoyl-[acp] + NADPH + H+ (R04536, EC 1.1.1.100). Catalysed by 3-oxoacyl-[acyl-carrier protein] reductase: SOM08_02875, SOM08_07365, SOM08_07680, SOM08_09955, fabG, SOM08_19935.
11) (3R)-3-Hydroxyoctanoyl-[acyl-carrier protein] <=> trans-Oct-2-enoyl-[acp]. (3R)-3-Hydroxyoctanoyl-[acyl-carrier protein] <=> trans-Oct-2-enoyl-[acp] + H2O (R04537, EC 4.2.1.59). Catalysed by 3-hydroxyacyl-[acyl-carrier-protein] dehydratase: fabZ.
12) trans-Oct-2-enoyl-[acp] <=> Octanoyl-[acp]. Octanoyl-[acp] + NAD+ <=> trans-Oct-2-enoyl-[acp] + NADH + H+ (R04958, EC 1.3.1.9). Catalysed by enoyl-[acyl-carrier protein] reductase I: fabI. Alternatively: Octanoyl-[acp] + NADP+ <=> trans-Oct-2-enoyl-[acp] + NADPH + H+ (R04959, EC 1.3.1.10). Catalysed by enoyl-[acyl-carrier protein] reductase I: fabI.
13) Octanoyl-[acp] + Malonyl-[acyl-carrier protein] <=> 3-Oxodecanoyl-[acp]. Octanoyl-[acp] + Malonyl-[acyl-carrier protein] <=> 3-Oxodecanoyl-[acp] + CO2 + Acyl-carrier protein (R04960, EC 2.3.1.179, 2.3.1.41). Catalysed by 3-oxoacyl-[acyl-carrier-protein] synthase I: SOM08_10260; 3-oxoacyl-[acyl-carrier-protein] synthase II: SOM08_10205, fabF.
14) 3-Oxodecanoyl-[acp] <=> (3R)-3-Hydroxydecanoyl-[acyl-carrier protein]. (3R)-3-Hydroxydecanoyl-[acyl-carrier protein] + NADP+ <=> 3-Oxodecanoyl-[acp] + NADPH (R04534, EC 1.1.1.100). Catalysed by 3-oxoacyl-[acyl-carrier protein] reductase: SOM08_02875, SOM08_07365, SOM08_07680, SOM08_09955, fabG, SOM08_19935.
15) (3R)-3-Hydroxydecanoyl-[acyl-carrier protein] <=> trans-Dec-2-enoyl-[acp]. (3R)-3-Hydroxydecanoyl-[acyl-carrier protein] <=> trans-Dec-2-enoyl-[acp] + H2O (R04535, EC 4.2.1.59). Catalysed by 3-hydroxyacyl-[acyl-carrier-protein] dehydratase: fabZ.
16) trans-Dec-2-enoyl-[acp] <=> Decanoyl-[acp]. Decanoyl-[acp] + NAD+ <=> trans-Dec-2-enoyl-[acp] + NADH + H+ (R04961, EC 1.3.1.9). Catalysed by enoyl-[acyl-carrier protein] reductase I: fabI. Alternatively: Decanoyl-[acp] + NADP+ <=> trans-Dec-2-enoyl-[acp] + NADPH + H+ (R04962, EC 1.3.1.10). Catalysed by enoyl-[acyl-carrier protein] reductase I: fabI.
17) Decanoyl-[acp] + Malonyl-[acyl-carrier protein] <=> 3-Oxododecanoyl-[acp]. Decanoyl-[acp] + Malonyl-[acyl-carrier protein] <=> 3-Oxododecanoyl-[acp] + CO2 + Acyl-carrier protein (R04963, EC 2.3.1.179, 2.3.1.41). Catalysed by 3-oxoacyl-[acyl-carrier-protein] synthase I: SOM08_10260; 3-oxoacyl-[acyl-carrier-protein] synthase II: SOM08_10205, fabF.
18) 3-Oxododecanoyl-[acp] <=> (3R)-3-Hydroxydodecanoyl-[acyl-carrier protein]. (3R)-3-Hydroxydodecanoyl-[acyl-carrier protein] + NADP+ <=> 3-Oxododecanoyl-[acp] + NADPH + H+ (R04964, EC 1.1.1.100). Catalysed by 3-oxoacyl-[acyl-carrier protein] reductase: SOM08_02875, SOM08_07365, SOM08_07680, SOM08_09955, fabG, SOM08_19935.
19) (3R)-3-Hydroxydodecanoyl-[acyl-carrier protein] <=> trans-Dodec-2-enoyl-[acp]. (3R)-3-Hydroxydodecanoyl-[acyl-carrier protein] <=> trans-Dodec-2-enoyl-[acp] + H2O (R04965, EC 4.2.1.59). Catalysed by 3-hydroxyacyl-[acyl-carrier-protein] dehydratase: fabZ.
20) trans-Dodec-2-enoyl-[acp] <=> Dodecanoyl-[acyl-carrier protein]. Dodecanoyl-[acyl-carrier protein] + NAD+ <=> trans-Dodec-2-enoyl-[acp] + NADH + H+ (R04724, EC 1.3.1.9). Catalysed by enoyl-[acyl-carrier protein] reductase I: fabI. Alternatively: Dodecanoyl-[acyl-carrier protein] + NADP+ <=> trans-Dodec-2-enoyl-[acp] + NADPH + H+ (R04725, EC 1.3.1.10). Catalysed by enoyl-[acyl-carrier protein] reductase I: fabI.
21) Dodecanoyl-[acyl-carrier protein] + Malonyl-[acyl-carrier protein] <=> 3-Oxotetradecanoyl-[acp]. Dodecanoyl-[acyl-carrier protein] + Malonyl-[acyl-carrier protein] <=> 3-Oxotetradecanoyl-[acp] + CO2 + Acyl-carrier protein (R04726, EC 2.3.1.179, 2.3.1.41). Catalysed by 3-oxoacyl-[acyl-carrier-protein] synthase I: SOM08_10260; 3-oxoacyl-[acyl-carrier-protein] synthase II: SOM08_10205, fabF.
22) 3-Oxotetradecanoyl-[acp] <=> (3R)-3-Hydroxytetradecanoyl-[acyl-carrier protein]. (3R)-3-Hydroxytetradecanoyl-[acyl-carrier protein] + NADP+ <=> 3-Oxotetradecanoyl-[acp] + NADPH + H+ (R04566, EC 1.1.1.100). Catalysed by 3-oxoacyl-[acyl-carrier protein] reductase: SOM08_02875, SOM08_07365, SOM08_07680, SOM08_09955, fabG, SOM08_19935.
23) (3R)-3-Hydroxytetradecanoyl-[acyl-carrier protein] <=> trans-Tetradec-2-enoyl-[acp]. (3R)-3-Hydroxytetradecanoyl-[acyl-carrier protein] <=> trans-Tetradec-2-enoyl-[acp] + H2O (R04568, EC 4.2.1.59). Catalysed by 3-hydroxyacyl-[acyl-carrier-protein] dehydratase: fabZ.
24) trans-Tetradec-2-enoyl-[acp] <=> Tetradecanoyl-[acp]. Tetradecanoyl-[acp] + NAD+ <=> trans-Tetradec-2-enoyl-[acp] + NADH + H+ (R04966, EC 1.3.1.9). Catalysed by enoyl-[acyl-carrier protein] reductase I: fabI. Alternatively: Tetradecanoyl-[acp] + NADP+ <=> trans-Tetradec-2-enoyl-[acp] + NADPH + H+ (R04967, EC 1.3.1.10). Catalysed by enoyl-[acyl-carrier protein] reductase I: fabI.
25) Tetradecanoyl-[acp] + Malonyl-[acyl-carrier protein] <=> 3-Oxohexadecanoyl-[acp]. Tetradecanoyl-[acp] + Malonyl-[acyl-carrier protein] <=> 3-Oxohexadecanoyl-[acp] + CO2 + Acyl-carrier protein (R04968, EC 2.3.1.179, 2.3.1.41). Catalysed by 3-oxoacyl-[acyl-carrier-protein] synthase I: SOM08_10260; 3-oxoacyl-[acyl-carrier-protein] synthase II: SOM08_10205, fabF.
26) 3-Oxohexadecanoyl-[acp] <=> (3R)-3-Hydroxypalmitoyl-[acyl-carrier protein]. (3R)-3-Hydroxypalmitoyl-[acyl-carrier protein] + NADP+ <=> 3-Oxohexadecanoyl-[acp] + NADPH + H+ (R04543, EC 1.1.1.100). Catalysed by 3-oxoacyl-[acyl-carrier protein] reductase: SOM08_02875, SOM08_07365, SOM08_07680, SOM08_09955, fabG, SOM08_19935.
27) (3R)-3-Hydroxypalmitoyl-[acyl-carrier protein] <=> trans-Hexadec-2-enoyl-[acp]. (3R)-3-Hydroxypalmitoyl-[acyl-carrier protein] <=> trans-Hexadec-2-enoyl-[acp] + H2O (R04544, EC 4.2.1.59). Catalysed by 3-hydroxyacyl-[acyl-carrier-protein] dehydratase: fabZ.
28) trans-Hexadec-2-enoyl-[acp] <=> Hexadecanoyl-[acp]. Hexadecanoyl-[acp] + NAD+ <=> trans-Hexadec-2-enoyl-[acp] + NADH + H+ (R04969, EC 1.3.1.9). Catalysed by enoyl-[acyl-carrier protein] reductase I: fabI. Alternatively: Hexadecanoyl-[acp] + NADP+ <=> trans-Hexadec-2-enoyl-[acp] + NADPH + H+ (R04970, EC 1.3.1.10). Catalysed by enoyl-[acyl-carrier protein] reductase I: fabI.

beta-Oxidation (module M00087, complete in this genome)
1) Palmitoyl-CoA <=> trans-Hexadec-2-enoyl-CoA. Palmitoyl-CoA + FAD <=> trans-Hexadec-2-enoyl-CoA + FADH2 (R01279, EC 1.3.8.7, 1.3.8.8). Catalysed by acyl-CoA dehydrogenase: SOM08_02285, SOM08_13770, SOM08_17910, SOM08_18475, SOM08_20540; long-chain-acyl-CoA dehydrogenase: SOM08_13570.
2) trans-Hexadec-2-enoyl-CoA <=> (S)-3-Hydroxyhexadecanoyl-CoA. (S)-3-Hydroxyhexadecanoyl-CoA <=> trans-Hexadec-2-enoyl-CoA + H2O (R04738, EC 4.2.1.17). Catalysed by enoyl-CoA hydratase: SOM08_17265, SOM08_17970, SOM08_20650; 3-hydroxyacyl-CoA dehydrogenase / enoyl-CoA hydratase / 3-hydroxybutyryl-CoA epimerase: SOM08_13560.
3) (S)-3-Hydroxyhexadecanoyl-CoA <=> 3-Oxopalmitoyl-CoA. (S)-3-Hydroxyhexadecanoyl-CoA + NAD+ <=> 3-Oxopalmitoyl-CoA + NADH + H+ (R04737, EC 1.1.1.35). Catalysed by 3-hydroxyacyl-CoA dehydrogenase / enoyl-CoA hydratase / 3-hydroxybutyryl-CoA epimerase: SOM08_13560; 3-hydroxyacyl-CoA dehydrogenase: SOM08_14570, SOM08_18105.
4) 3-Oxopalmitoyl-CoA <=> Tetradecanoyl-CoA + Acetyl-CoA. Tetradecanoyl-CoA + Acetyl-CoA <=> CoA + 3-Oxopalmitoyl-CoA (R03991, EC 2.3.1.16). Catalysed by acetyl-CoA acyltransferase: SOM08_14575, SOM08_18100.
5) Tetradecanoyl-CoA <=> trans-Tetradec-2-enoyl-CoA. Tetradecanoyl-CoA + FAD <=> trans-Tetradec-2-enoyl-CoA + FADH2 (R03990, EC 1.3.8.7, 1.3.8.8). Catalysed by acyl-CoA dehydrogenase: SOM08_02285, SOM08_13770, SOM08_17910, SOM08_18475, SOM08_20540; long-chain-acyl-CoA dehydrogenase: SOM08_13570.
6) trans-Tetradec-2-enoyl-CoA <=> (S)-3-Hydroxytetradecanoyl-CoA. (S)-3-Hydroxytetradecanoyl-CoA <=> trans-Tetradec-2-enoyl-CoA + H2O (R04740, EC 4.2.1.17). Catalysed by enoyl-CoA hydratase: SOM08_17265, SOM08_17970, SOM08_20650; 3-hydroxyacyl-CoA dehydrogenase / enoyl-CoA hydratase / 3-hydroxybutyryl-CoA epimerase: SOM08_13560.
7) (S)-3-Hydroxytetradecanoyl-CoA <=> 3-Oxotetradecanoyl-CoA. (S)-3-Hydroxytetradecanoyl-CoA + NAD+ <=> 3-Oxotetradecanoyl-CoA + NADH (R04739, EC 1.1.1.35). Catalysed by 3-hydroxyacyl-CoA dehydrogenase / enoyl-CoA hydratase / 3-hydroxybutyryl-CoA epimerase: SOM08_13560; 3-hydroxyacyl-CoA dehydrogenase: SOM08_14570, SOM08_18105.
8) 3-Oxotetradecanoyl-CoA <=> Lauroyl-CoA + Acetyl-CoA. Lauroyl-CoA + Acetyl-CoA <=> CoA + 3-Oxotetradecanoyl-CoA (R03858, EC 2.3.1.16). Catalysed by acetyl-CoA acyltransferase: SOM08_14575, SOM08_18100.
9) Lauroyl-CoA <=> 2-trans-Dodecenoyl-CoA. Lauroyl-CoA + FAD <=> 2-trans-Dodecenoyl-CoA + FADH2 (R03857, EC 1.3.8.7, 1.3.8.8). Catalysed by acyl-CoA dehydrogenase: SOM08_02285, SOM08_13770, SOM08_17910, SOM08_18475, SOM08_20540; long-chain-acyl-CoA dehydrogenase: SOM08_13570.
10) 2-trans-Dodecenoyl-CoA <=> (S)-3-Hydroxydodecanoyl-CoA. (S)-3-Hydroxydodecanoyl-CoA <=> 2-trans-Dodecenoyl-CoA + H2O (R04170, EC 4.2.1.17). Catalysed by enoyl-CoA hydratase: SOM08_17265, SOM08_17970, SOM08_20650; 3-hydroxyacyl-CoA dehydrogenase / enoyl-CoA hydratase / 3-hydroxybutyryl-CoA epimerase: SOM08_13560.
11) (S)-3-Hydroxydodecanoyl-CoA <=> 3-Oxododecanoyl-CoA. (S)-3-Hydroxydodecanoyl-CoA + NAD+ <=> 3-Oxododecanoyl-CoA + NADH + H+ (R04741, EC 1.1.1.35). Catalysed by 3-hydroxyacyl-CoA dehydrogenase / enoyl-CoA hydratase / 3-hydroxybutyryl-CoA epimerase: SOM08_13560; 3-hydroxyacyl-CoA dehydrogenase: SOM08_14570, SOM08_18105.
12) 3-Oxododecanoyl-CoA <=> Decanoyl-CoA + Acetyl-CoA. Decanoyl-CoA + Acetyl-CoA <=> CoA + 3-Oxododecanoyl-CoA (R04742, EC 2.3.1.16). Catalysed by acetyl-CoA acyltransferase: SOM08_14575, SOM08_18100.
13) Decanoyl-CoA <=> trans-Dec-2-enoyl-CoA. Decanoyl-CoA + FAD <=> trans-Dec-2-enoyl-CoA + FADH2 (R04754, EC 1.3.8.7, 1.3.8.8). Catalysed by acyl-CoA dehydrogenase: SOM08_02285, SOM08_13770, SOM08_17910, SOM08_18475, SOM08_20540; long-chain-acyl-CoA dehydrogenase: SOM08_13570.
14) trans-Dec-2-enoyl-CoA <=> (S)-Hydroxydecanoyl-CoA. (S)-Hydroxydecanoyl-CoA <=> trans-Dec-2-enoyl-CoA + H2O (R04744, EC 4.2.1.17). Catalysed by enoyl-CoA hydratase: SOM08_17265, SOM08_17970, SOM08_20650; 3-hydroxyacyl-CoA dehydrogenase / enoyl-CoA hydratase / 3-hydroxybutyryl-CoA epimerase: SOM08_13560.
15) (S)-Hydroxydecanoyl-CoA <=> 3-Oxodecanoyl-CoA. (S)-Hydroxydecanoyl-CoA + NAD+ <=> 3-Oxodecanoyl-CoA + NADH + H+ (R04743, EC 1.1.1.35). Catalysed by 3-hydroxyacyl-CoA dehydrogenase: SOM08_14570, SOM08_18105.
16) 3-Oxodecanoyl-CoA <=> Octanoyl-CoA + Acetyl-CoA. Octanoyl-CoA + Acetyl-CoA <=> CoA + 3-Oxodecanoyl-CoA (R03778, EC 2.3.1.16). Catalysed by acetyl-CoA acyltransferase: SOM08_14575, SOM08_18100.
17) Octanoyl-CoA <=> trans-Oct-2-enoyl-CoA. Octanoyl-CoA + FAD <=> trans-Oct-2-enoyl-CoA + FADH2 (R03777, EC 1.3.8.7, 1.3.8.8). Catalysed by acyl-CoA dehydrogenase: SOM08_02285, SOM08_13770, SOM08_17910, SOM08_18475, SOM08_20540; long-chain-acyl-CoA dehydrogenase: SOM08_13570.
18) trans-Oct-2-enoyl-CoA <=> (S)-3-Hydroxyoctanoyl-CoA. (S)-3-Hydroxyoctanoyl-CoA <=> trans-Oct-2-enoyl-CoA + H2O (R04746, EC 4.2.1.17). Catalysed by enoyl-CoA hydratase: SOM08_17265, SOM08_17970, SOM08_20650; 3-hydroxyacyl-CoA dehydrogenase / enoyl-CoA hydratase / 3-hydroxybutyryl-CoA epimerase: SOM08_13560.
19) (S)-3-Hydroxyoctanoyl-CoA <=> 3-Oxooctanoyl-CoA. (S)-3-Hydroxyoctanoyl-CoA + NAD+ <=> 3-Oxooctanoyl-CoA + NADH + H+ (R04745, EC 1.1.1.35). Catalysed by 3-hydroxyacyl-CoA dehydrogenase / enoyl-CoA hydratase / 3-hydroxybutyryl-CoA epimerase: SOM08_13560; 3-hydroxyacyl-CoA dehydrogenase: SOM08_14570, SOM08_18105.
20) 3-Oxooctanoyl-CoA <=> Hexanoyl-CoA + Acetyl-CoA. Hexanoyl-CoA + Acetyl-CoA <=> CoA + 3-Oxooctanoyl-CoA (R04747, EC 2.3.1.16). Catalysed by acetyl-CoA acyltransferase: SOM08_14575, SOM08_18100.
21) Hexanoyl-CoA <=> trans-Hex-2-enoyl-CoA. Hexanoyl-CoA + FAD <=> trans-Hex-2-enoyl-CoA + FADH2 (R04751, EC 1.3.8.1, 1.3.8.7, 1.3.8.8). Catalysed by butyryl-CoA dehydrogenase: SOM08_02230; acyl-CoA dehydrogenase: SOM08_02285, SOM08_13770, SOM08_17910, SOM08_18475, SOM08_20540; long-chain-acyl-CoA dehydrogenase: SOM08_13570.
22) trans-Hex-2-enoyl-CoA <=> (S)-Hydroxyhexanoyl-CoA. (S)-Hydroxyhexanoyl-CoA <=> trans-Hex-2-enoyl-CoA + H2O (R04749, EC 4.2.1.17). Catalysed by enoyl-CoA hydratase: SOM08_17265, SOM08_17970, SOM08_20650; 3-hydroxyacyl-CoA dehydrogenase / enoyl-CoA hydratase / 3-hydroxybutyryl-CoA epimerase: SOM08_13560.
23) (S)-Hydroxyhexanoyl-CoA <=> 3-Oxohexanoyl-CoA. (S)-Hydroxyhexanoyl-CoA + NAD+ <=> 3-Oxohexanoyl-CoA + NADH + H+ (R04748, EC 1.1.1.35). Catalysed by 3-hydroxyacyl-CoA dehydrogenase / enoyl-CoA hydratase / 3-hydroxybutyryl-CoA epimerase: SOM08_13560; 3-hydroxyacyl-CoA dehydrogenase: SOM08_14570, SOM08_18105.
24) 3-Oxohexanoyl-CoA <=> Butanoyl-CoA + Acetyl-CoA. Acetyl-CoA + Butanoyl-CoA <=> CoA + 3-Oxohexanoyl-CoA (R01177, EC 2.3.1.16, 2.3.1.9). Catalysed by acetyl-CoA C-acetyltransferase: SOM08_02215, bktB (SOM08_07710), SOM08_12125, SOM08_13565, SOM08_14290, SOM08_14575, SOM08_20450, SOM08_20660; acetyl-CoA acyltransferase: SOM08_14575, SOM08_18100.
25) Butanoyl-CoA <=> Crotonoyl-CoA. Butanoyl-CoA + FAD <=> FADH2 + Crotonoyl-CoA (R01175, EC 1.3.8.1, 1.3.8.7). Catalysed by butyryl-CoA dehydrogenase: SOM08_02230; acyl-CoA dehydrogenase: SOM08_02285, SOM08_13770, SOM08_17910, SOM08_18475, SOM08_20540.
26) Crotonoyl-CoA <=> (S)-3-Hydroxybutanoyl-CoA. (S)-3-Hydroxybutanoyl-CoA <=> Crotonoyl-CoA + H2O (R03026, EC 4.2.1.17). Catalysed by enoyl-CoA hydratase: SOM08_17265, SOM08_17970, SOM08_20650; 3-hydroxyacyl-CoA dehydrogenase / enoyl-CoA hydratase / 3-hydroxybutyryl-CoA epimerase: SOM08_13560.
27) (S)-3-Hydroxybutanoyl-CoA <=> Acetoacetyl-CoA. (S)-3-Hydroxybutanoyl-CoA + NAD+ <=> Acetoacetyl-CoA + NADH + H+ (R01975, EC 1.1.1.35). Catalysed by 3-hydroxyacyl-CoA dehydrogenase / enoyl-CoA hydratase / 3-hydroxybutyryl-CoA epimerase: SOM08_13560; 3-hydroxyacyl-CoA dehydrogenase: SOM08_14570, SOM08_18105.
28) Acetoacetyl-CoA <=> Acetyl-CoA. 2 Acetyl-CoA <=> CoA + Acetoacetyl-CoA (R00238, EC 2.3.1.16, 2.3.1.9). Catalysed by acetyl-CoA C-acetyltransferase: SOM08_02215, bktB, SOM08_12125, SOM08_13565, SOM08_14290, SOM08_14575, SOM08_20450, SOM08_20660; acetyl-CoA acyltransferase: SOM08_14575, SOM08_18100.

Tetrahydrofolate biosynthesis, GTP => THF (module M00126, complete in this genome)
1) GTP <=> Formamidopyrimidine nucleoside triphosphate. GTP + H2O <=> Formamidopyrimidine nucleoside triphosphate (R00428, EC 3.5.4.16). Catalysed by GTP cyclohydrolase IA: folE (SOM08_17605).
2) Formamidopyrimidine nucleoside triphosphate <=> 2,5-Diaminopyrimidine nucleoside triphosphate. Formamidopyrimidine nucleoside triphosphate + H2O <=> 2,5-Diaminopyrimidine nucleoside triphosphate + Formate (R05046, EC 3.5.4.16). Catalysed by GTP cyclohydrolase IA: folE.
3) 2,5-Diaminopyrimidine nucleoside triphosphate <=> 2,5-Diamino-6-(5'-triphosphoryl-3',4'-trihydroxy-2'-oxopentyl)-amino-4-oxopyrimidine (R05048, EC 3.5.4.16). Catalysed by GTP cyclohydrolase IA: folE.
4) 2,5-Diamino-6-(5'-triphosphoryl-3',4'-trihydroxy-2'-oxopentyl)-amino-4-oxopyrimidine <=> 7,8-Dihydroneopterin 3'-triphosphate. 7,8-Dihydroneopterin 3'-triphosphate + H2O <=> 2,5-Diamino-6-(5'-triphosphoryl-3',4'-trihydroxy-2'-oxopentyl)-amino-4-oxopyrimidine (R04639, EC 3.5.4.16). Catalysed by GTP cyclohydrolase IA: folE.
5) 7,8-Dihydroneopterin 3'-triphosphate <=> Dihydroneopterin phosphate. 7,8-Dihydroneopterin 3'-triphosphate + H2O <=> Dihydroneopterin phosphate + Diphosphate (R04638, EC 3.6.1.67). Catalysed by dihydroneopterin triphosphate diphosphatase: nudB (SOM08_04830).
6) Dihydroneopterin phosphate <=> 7,8-Dihydroneopterin. Reaction R04621. No gene is listed for this step.
7) 7,8-Dihydroneopterin <=> 6-(Hydroxymethyl)-7,8-dihydropterin. 7,8-Dihydroneopterin <=> Glycolaldehyde + 6-(Hydroxymethyl)-7,8-dihydropterin (R03504, EC 4.1.2.25). Catalysed by 7,8-dihydroneopterin aldolase/epimerase/oxygenase: SOM08_02625.
8) 6-(Hydroxymethyl)-7,8-dihydropterin <=> 6-Hydroxymethyl-7,8-dihydropterin diphosphate. ATP + 6-(Hydroxymethyl)-7,8-dihydropterin <=> AMP + 6-Hydroxymethyl-7,8-dihydropterin diphosphate (R03503, EC 2.7.6.3). Catalysed by 2-amino-4-hydroxy-6-hydroxymethyldihydropteridine diphosphokinase: folK (SOM08_15825).
9) From the product of step 7: 6-(Hydroxymethyl)-7,8-dihydropterin <=> Dihydropteroate. 6-(Hydroxymethyl)-7,8-dihydropterin + 4-Aminobenzoate <=> Dihydropteroate + H2O (R03066, EC 2.5.1.15). Catalysed by dihydropteroate synthase: folP (SOM08_09740); dihydropteroate synthase type 2: sul2 (SOM08_15070).
10) From the product of step 8: 6-Hydroxymethyl-7,8-dihydropterin diphosphate <=> Dihydropteroate. 6-Hydroxymethyl-7,8-dihydropterin diphosphate + 4-Aminobenzoate <=> Diphosphate + Dihydropteroate (R03067, EC 2.5.1.15). Catalysed by dihydropteroate synthase: folP; dihydropteroate synthase type 2: sul2.
11) Dihydropteroate <=> Dihydrofolate. ATP + Dihydropteroate + L-Glutamate <=> ADP + Orthophosphate + Dihydrofolate (R02237, EC 6.3.2.12, 6.3.2.17). Catalysed by dihydrofolate synthase / folylpolyglutamate synthase: folC (SOM08_05975).
12) Dihydrofolate <=> Tetrahydrofolate. Tetrahydrofolate + NAD+ <=> Dihydrofolate + NADH + H+ (R00936, EC 1.5.1.3). Catalysed by dihydrofolate reductase: SOM08_08330. Alternatively: Tetrahydrofolate + NADP+ <=> Dihydrofolate + NADPH + H+ (R00939, EC 1.5.1.3). Catalysed by dihydrofolate reductase: SOM08_08330.

De novo purine biosynthesis, PRPP + glutamine => IMP (module M00048, complete in this genome)
1) 5-Phospho-alpha-D-ribose 1-diphosphate + L-Glutamine <=> 5-Phosphoribosylamine. 5-Phosphoribosylamine + Diphosphate + L-Glutamate <=> L-Glutamine + 5-Phospho-alpha-D-ribose 1-diphosphate + H2O (R01072, EC 2.4.2.14). Catalysed by amidophosphoribosyltransferase: purF (SOM08_05990).
2) 5-Phosphoribosylamine <=> 5'-Phosphoribosylglycinamide. ATP + 5-Phosphoribosylamine + Glycine <=> ADP + Orthophosphate + 5'-Phosphoribosylglycinamide (R04144, EC 6.3.4.13). Catalysed by phosphoribosylamine---glycine ligase: purD (SOM08_13990).
3) 5'-Phosphoribosylglycinamide <=> 5'-Phosphoribosyl-N-formylglycinamide. 10-Formyltetrahydrofolate + 5'-Phosphoribosylglycinamide <=> Tetrahydrofolate + 5'-Phosphoribosyl-N-formylglycinamide (R04325, EC 2.1.2.2). Catalysed by phosphoribosylglycinamide formyltransferase 1: purN (SOM08_07415). Alternatively: Formate + ATP + 5'-Phosphoribosylglycinamide <=> ADP + Orthophosphate + 5'-Phosphoribosyl-N-formylglycinamide (R06974, EC 6.3.1.21). Catalysed by phosphoribosylglycinamide formyltransferase 2: purT (SOM08_18320).
4) 5'-Phosphoribosyl-N-formylglycinamide <=> 2-(Formamido)-N1-(5'-phosphoribosyl)acetamidine. ATP + 5'-Phosphoribosyl-N-formylglycinamide + L-Glutamine + H2O <=> ADP + Orthophosphate + 2-(Formamido)-N1-(5'-phosphoribosyl)acetamidine + L-Glutamate (R04463, EC 6.3.5.3). Catalysed by phosphoribosylformylglycinamidine synthase: purL (SOM08_11595).
5) 2-(Formamido)-N1-(5'-phosphoribosyl)acetamidine <=> Aminoimidazole ribotide. ATP + 2-(Formamido)-N1-(5'-phosphoribosyl)acetamidine <=> ADP + Orthophosphate + Aminoimidazole ribotide (R04208, EC 6.3.3.1). Catalysed by phosphoribosylformylglycinamidine cyclo-ligase: purM (SOM08_15850).
6) Aminoimidazole ribotide <=> 5-Carboxyamino-1-(5-phospho-D-ribosyl)imidazole. ATP + Aminoimidazole ribotide + HCO3- <=> ADP + Orthophosphate + 5-Carboxyamino-1-(5-phospho-D-ribosyl)imidazole (R07404, EC 6.3.4.18). Catalysed by 5-(carboxyamino)imidazole ribonucleotide synthase: SOM08_19325.
7) 5-Carboxyamino-1-(5-phospho-D-ribosyl)imidazole <=> 1-(5-Phospho-D-ribosyl)-5-amino-4-imidazolecarboxylate (R07405, EC 5.4.99.18). Catalysed by 5-(carboxyamino)imidazole ribonucleotide mutase: purE (SOM08_19320).
8) 1-(5-Phospho-D-ribosyl)-5-amino-4-imidazolecarboxylate <=> 1-(5'-Phosphoribosyl)-5-amino-4-(N-succinocarboxamide)-imidazole. ATP + 1-(5-Phospho-D-ribosyl)-5-amino-4-imidazolecarboxylate + L-Aspartate <=> ADP + Orthophosphate + 1-(5'-Phosphoribosyl)-5-amino-4-(N-succinocarboxamide)-imidazole (R04591, EC 6.3.2.6). Catalysed by phosphoribosylaminoimidazole-succinocarboxamide synthase: SOM08_19310.
9) 1-(5'-Phosphoribosyl)-5-amino-4-(N-succinocarboxamide)-imidazole <=> 1-(5'-Phosphoribosyl)-5-amino-4-imidazolecarboxamide. 1-(5'-Phosphoribosyl)-5-amino-4-(N-succinocarboxamide)-imidazole <=> Fumarate + 1-(5'-Phosphoribosyl)-5-amino-4-imidazolecarboxamide (R04559, EC 4.3.2.2). Catalysed by adenylosuccinate lyase: purB (SOM08_22110).
10) 1-(5'-Phosphoribosyl)-5-amino-4-imidazolecarboxamide <=> 1-(5'-Phosphoribosyl)-5-formamido-4-imidazolecarboxamide. 10-Formyltetrahydrofolate + 1-(5'-Phosphoribosyl)-5-amino-4-imidazolecarboxamide <=> Tetrahydrofolate + 1-(5'-Phosphoribosyl)-5-formamido-4-imidazolecarboxamide (R04560, EC 2.1.2.3). Catalysed by phosphoribosylaminoimidazolecarboxamide formyltransferase / IMP cyclohydrolase: purH (SOM08_17175).
11) 1-(5'-Phosphoribosyl)-5-formamido-4-imidazolecarboxamide <=> IMP. IMP + H2O <=> 1-(5'-Phosphoribosyl)-5-formamido-4-imidazolecarboxamide (R01127, EC 3.5.4.10). Catalysed by phosphoribosylaminoimidazolecarboxamide formyltransferase / IMP cyclohydrolase: purH.

Citrate cycle (TCA cycle, Krebs cycle) (module M00009, complete in this genome)
1) Acetyl-CoA + Oxaloacetate <=> Citrate. Citrate + CoA <=> Acetyl-CoA + H2O + Oxaloacetate (R00351, EC 2.3.3.1). Catalysed by citrate synthase: SOM08_16045.
2) Citrate <=> Isocitrate. Citrate <=> cis-Aconitate + H2O (R01325, EC 4.2.1.3). Catalysed by aconitate hydratase 2 / 2-methylisocitrate dehydratase: acnB (SOM08_15995); aconitate hydratase A / 2-methylisocitrate dehydratase: acnA (SOM08_15965). Then: Isocitrate <=> cis-Aconitate + H2O (R01900, EC 4.2.1.3). Catalysed by aconitate hydratase 2 / 2-methylisocitrate dehydratase: acnB; aconitate hydratase A / 2-methylisocitrate dehydratase: acnA. Alternatively: Citrate <=> Isocitrate (R01324, EC 4.2.1.3). Catalysed by aconitate hydratase 2 / 2-methylisocitrate dehydratase: acnB; aconitate hydratase A / 2-methylisocitrate dehydratase: acnA.
3) Isocitrate <=> 2-Oxoglutarate. Isocitrate + NADP+ <=> Oxalosuccinate + NADPH + H+ (R01899, EC 1.1.1.42). Catalysed by isocitrate dehydrogenase: SOM08_13875, icd (SOM08_13885). Then: Oxalosuccinate <=> 2-Oxoglutarate + CO2 (R00268, EC 1.1.1.42). Catalysed by isocitrate dehydrogenase: SOM08_13875, icd. Alternatively: Isocitrate + NADP+ <=> 2-Oxoglutarate + CO2 + NADPH + H+ (R00267, EC 1.1.1.42). Catalysed by isocitrate dehydrogenase: SOM08_13875, icd.
4) 2-Oxoglutarate + Enzyme N6-(lipoyl)lysine => [Dihydrolipoyllysine-residue succinyltransferase] S-succinyldihydrolipoyllysine. 2-Oxoglutarate + Thiamin diphosphate <=> 3-Carboxy-1-hydroxypropyl-ThPP + CO2 (R00621, EC 1.2.4.2). Catalysed by 2-oxoglutarate dehydrogenase E1 component: SOM08_13335. Then: 3-Carboxy-1-hydroxypropyl-ThPP + Enzyme N6-(lipoyl)lysine <=> [Dihydrolipoyllysine-residue succinyltransferase] S-succinyldihydrolipoyllysine + Thiamin diphosphate (R03316, EC 1.2.4.2). Catalysed by 2-oxoglutarate dehydrogenase E1 component: SOM08_13335. Alternatively: 2-Oxoglutarate + Enzyme N6-(lipoyl)lysine <=> [Dihydrolipoyllysine-residue succinyltransferase] S-succinyldihydrolipoyllysine + CO2 (R01700, EC 1.2.4.2). Catalysed by 2-oxoglutarate dehydrogenase E1 component: SOM08_13335.
5) [Dihydrolipoyllysine-residue succinyltransferase] S-succinyldihydrolipoyllysine => Succinyl-CoA + Enzyme N6-(dihydrolipoyl)lysine. Succinyl-CoA + Enzyme N6-(dihydrolipoyl)lysine <=> CoA + [Dihydrolipoyllysine-residue succinyltransferase] S-succinyldihydrolipoyllysine (R02570, EC 2.3.1.61). Catalysed by 2-oxoglutarate dehydrogenase E2 component (dihydrolipoamide succinyltransferase): odhB (SOM08_13340).
6) Enzyme N6-(dihydrolipoyl)lysine <=> Enzyme N6-(lipoyl)lysine. Enzyme N6-(dihydrolipoyl)lysine + NAD+ <=> Enzyme N6-(lipoyl)lysine + NADH + H+ (R07618, EC 1.8.1.4). Catalysed by dihydrolipoyl dehydrogenase: lpdA (SOM08_13235), lpdA (SOM08_13345).
7) Succinyl-CoA <=> Succinate. ATP + Succinate + CoA <=> ADP + Orthophosphate + Succinyl-CoA (R00405, EC 6.2.1.5). Catalysed by succinyl-CoA synthetase alpha subunit: sucD (SOM08_22170); succinyl-CoA synthetase beta subunit: sucC (SOM08_22175).
8) Succinate <=> Fumarate. Quinone + Succinate <=> Hydroquinone + Fumarate (R02164, EC 1.3.5.1). Catalysed by succinate dehydrogenase flavoprotein subunit: sdhA (SOM08_16030); succinate dehydrogenase iron-sulfur subunit: SOM08_16035; succinate dehydrogenase cytochrome b subunit: sdhC (SOM08_16020); succinate dehydrogenase membrane anchor subunit: sdhD (SOM08_16025).
9) Fumarate <=> (S)-Malate. (S)-Malate <=> Fumarate + H2O (R01082, EC 4.2.1.2). Catalysed by fumarate hydratase, class I: SOM08_14345; fumarate hydratase, class II: SOM08_09430.
10) (S)-Malate <=> Oxaloacetate. (S)-Malate + NAD+ <=> Oxaloacetate + NADH + H+ (R00342, EC 1.1.1.37). Catalysed by malate dehydrogenase: SOM08_16010.

Valine/isoleucine biosynthesis, pyruvate => valine / 2-oxobutanoate => isoleucine (module M00019, complete in this genome)
1) Pyruvate <=> (S)-2-Acetolactate. (S)-2-Acetolactate + CO2 <=> 2 Pyruvate (R00226, EC 2.2.1.6). Catalysed by acetolactate synthase I/II/III large subunit: SOM08_03415, SOM08_05230, SOM08_10600, SOM08_11620, SOM08_12440, SOM08_20735; acetolactate synthase I/III small subunit: ilvN (SOM08_12445).
2) (S)-2-Acetolactate <=> 3-Hydroxy-3-methyl-2-oxobutanoic acid (R05071, EC 1.1.1.86). Catalysed by ketol-acid reductoisomerase: ilvC (SOM08_08010), ilvC (SOM08_12450).
3) 3-Hydroxy-3-methyl-2-oxobutanoic acid => (R)-2,3-Dihydroxy-3-methylbutanoate. (R)-2,3-Dihydroxy-3-methylbutanoate + NADP+ <=> 3-Hydroxy-3-methyl-2-oxobutanoic acid + NADPH + H+ (R04440, EC 1.1.1.86). Catalysed by ketol-acid reductoisomerase: ilvC.
Alternative to steps 2-3: (S)-2-Acetolactate => (R)-2,3-Dihydroxy-3-methylbutanoate. (R)-2,3-Dihydroxy-3-methylbutanoate + NADP+ <=> (S)-2-Acetolactate + NADPH + H+ (R04439, EC 1.1.1.86). Catalysed by ketol-acid reductoisomerase: ilvC.
4) (R)-2,3-Dihydroxy-3-methylbutanoate <=> 3-Methyl-2-oxobutanoic acid. (R)-2,3-Dihydroxy-3-methylbutanoate <=> 3-Methyl-2-oxobutanoic acid + H2O (R04441, EC 4.2.1.9). Catalysed by dihydroxy-acid dehydratase: ilvD (SOM08_11025), ilvD (SOM08_12810).
5) 3-Methyl-2-oxobutanoic acid <=> L-Valine. L-Valine + 2-Oxoglutarate <=> 3-Methyl-2-oxobutanoic acid + L-Glutamate (R01214, EC 2.6.1.42). Catalysed by branched-chain amino acid aminotransferase: SOM08_01415.
6) New starting compound: 2-Oxobutanoate <=> (S)-2-Aceto-2-hydroxybutanoate. Pyruvate + 2-Oxobutanoate <=> (S)-2-Aceto-2-hydroxybutanoate + CO2 (R08648, EC 2.2.1.6). Catalysed by acetolactate synthase I/II/III large subunit: SOM08_03415, SOM08_05230, SOM08_10600, SOM08_11620, SOM08_12440, SOM08_20735; acetolactate synthase I/III small subunit: ilvN.
7) (S)-2-Aceto-2-hydroxybutanoate <=> (R)-3-Hydroxy-3-methyl-2-oxopentanoate (R05069, EC 1.1.1.86). Catalysed by ketol-acid reductoisomerase: ilvC.
